Vitamin B6 metabolism - Arthrobacter sp. Hiyo4
KEGG pathway arty00750
Organism: Arthrobacter sp. Hiyo4 (Prokaryotes > Bacteria > Actinomycetota > Arthrobacter)
Genes are placed on KEGG's reference pathway by orthology. The organism may not use every step.
Class: Metabolism > Metabolism of cofactors and vitamins

[Reactions]
* 2-Oxo-3-hydroxy-4-phosphobutanoate <=> O-Phospho-4-hydroxy-L-threonine. O-Phospho-4-hydroxy-L-threonine + 2-Oxoglutarate <=> 2-Oxo-3-hydroxy-4-phosphobutanoate + L-Glutamate (R05085, EC 2.6.1.52). Catalysed by phosphoserine aminotransferase: AHiyo4_08840.
* D-Ribose 5-phosphate + D-Glyceraldehyde 3-phosphate + L-Glutamine => Pyridoxal phosphate. D-Ribose 5-phosphate + D-Glyceraldehyde 3-phosphate + L-Glutamine <=> Pyridoxal phosphate + L-Glutamate + 3 H2O + Orthophosphate (R10089, EC 4.3.3.6). Catalysed by pyridoxal 5'-phosphate synthase pdxS subunit: AHiyo4_02220, AHiyo4_26300; pyridoxal 5'-phosphate synthase pdxT subunit: AHiyo4_26240.
* O-Phospho-4-hydroxy-L-threonine => 4-Hydroxy-L-threonine. O-Phospho-4-hydroxy-L-threonine + H2O <=> 4-Hydroxy-L-threonine + Orthophosphate (R05086, EC 4.2.3.1). Catalysed by threonine synthase: AHiyo4_31220.

[Modules complete in this genome]
* Pyridoxal phosphate biosynthesis, R5P + glyceraldehyde-3P + glutamine => pyridoxal-P (M00916)
